Cardiolipin Biosynthesis CL(14:0/14:1(11Z)/20:1(13Z)/20:1(11Z)) (SMP0007598, PW008456)

Organism: Saccharomyces cerevisiae
Category: Metabolite Pathway / Metabolic

Description:
The biosynthesis of cardiolipin (CL) begins in the endoplasmic reticulum. Glycerone phosphate interacts with an NADPH resulting in the release of NADP and glycerol 3-phosphate. Glycerol 3-phosphate reacts with glycerol-3-phosphate O-acyltransferase resulting in the release of 1-acyl-sn-glycerol 3-phosphate (lysophosphatidic acid or LysoPA). The resulting compound reacts with an acyl-CoA via lysophosphatidate acyltransferase, resulting in the release of a phosphatidic acid (PA or 1,2-diacyl-sn-glycerol 3-phosphate). Phosphatidic acid is transported to the mitochondrial outer membrane. Once in, it gets transported into the mitochondrial inner membrane. The phosphatidic acid reacts with cytidine triphosphate through a phosphatidate cytidyltransferase resulting in the release of a CDP-diacylglycerol (CDP-DG). The resulting compound reacts with a glycerol 3-phosphate through a CDP-diacylglycerol-glycerol-3-phosphate 3-phosphatidyltransferase resulting in the release of cytidine monophosphate and phosphatidylglycerophosphate (PGP). PGP reacts with phosphatidylglycerophosphatase GEP4 resulting in the release of phosphatidylglycerol (PG). PG reacts with a CDP-DG through a cardiolipin synthase resulting in the release of CL and cytidine monophosphate. Cardiolipin remodelling begins with the removal of an acyl chain to form 1-monolysocardiolipin (1-MLCL) via the lipase Cld1p. This is followed by the enzyme Taz1p transferring an acyl chain from a phospholipid (e.g. phosphatidylcholine) to reform cardiolipin.

Reactions and transport:
1. Hydrogen Ion + Glycerone phosphate + NADPH => NADP + Glycerol 3-phosphate
2. (2E)-Hexadecenoyl-CoA + Glycerol 3-phosphate => Coenzyme A + 1-palmitoylglycerol 3-phosphate; catalyst: Glycerol-3-phosphate O-acyltransferase (GPT2, SCT1)
3. Palmityl-CoA + 1-palmitoylglycerol 3-phosphate => Coenzyme A + PA(14:0/14:1(11Z)); catalyst: oleoyl-CoA: lysophosphatidate acyltransferase (LOA1, ALE1, TGL4, SLC1, TGL5)
4. Transport: PA(14:0/14:1(11Z)) [Mitochondrial Outer Membrane] => PA(14:0/14:1(11Z)) [Inner Membrane]; transporter: Ups1/Mdm35p heterodimer (UPS1, MDM35)
5. Transport: PA(14:0/14:1(11Z)) [Endoplasmic Reticulum] => PA(14:0/14:1(11Z)) [Mitochondrial Outer Membrane]; transporter: ERMES COMPLEX (MMM1, MDM12, MDM10, MDM34)
6. PA(14:0/14:1(11Z)) + Cytidine triphosphate + Hydrogen Ion => CDP-DG(14:0/14:1(11Z)) + Pyrophosphate; catalyst: Phosphatidate cytidylyltransferase (CDS1, TAM41); EC 2.7.7.41
7. CDP-DG(14:0/14:1(11Z)) + Glycerol 3-phosphate => Cytidine monophosphate + PGP(16:0/16:0) + Hydrogen Ion; catalyst: CDP-diacylglycerol--glycerol-3-phosphate 3-phosphatidyltransferase (PGS1); EC 2.7.8.5
8. Water + PGP(16:0/16:0) => PG(16:0/16:0) + Phosphate; catalyst: Phosphatidylglycerophosphatase GEP4, mitochondrial (GEP4); EC 3.1.3.27
9. PG(16:0/16:0) + CDP-DG(20:1(13Z)/20:1(11Z)) => Cytidine monophosphate + Hydrogen Ion + CL(14:0/14:1(11Z)/20:1(13Z)/20:1(11Z)); catalyst: Cardiolipin synthase (CMP-forming) (CRD1); EC 2.7.8.41
10. CL(14:0/14:1(11Z)/20:1(13Z)/20:1(11Z)) => CL(14:0/14:1(11Z)/20:1(13Z)/20:1(11Z)) (the change is not specified)
11. CL(14:0/14:1(11Z)/20:1(13Z)/20:1(11Z)) => 1-MLCL(0:0/16:0/16:0/16:0); catalyst: lipase Cldp1 (CENPK1137D_3078)
12. 1-MLCL(0:0/16:0/16:0/16:0) => 2-MLCL(16:0/16:0/16:0/0:0)
13. 2-MLCL(16:0/16:0/16:0/0:0) => 2-MLCL(16:0/16:0/16:0/0:0) (the change is not specified)
14. 2-MLCL(16:0/16:0/16:0/0:0) => CL(14:0/14:1(11Z)/20:1(13Z)/20:1(11Z)); catalyst: transacylase Taz1p (CENPK1137D_1833)

Proteins:
Glycerol-3-phosphate O-acyltransferase 2 (GPT2, P36148); Glycerol-3-phosphate O-acyltransferase 1 (SCT1, P32784); acyl-CoA:lyso-phospholipid acyltransferase (ALE1, Q08548); Probable 1-acyl-sn-glycerol-3-phosphate acyltransferase (SLC1, P33333); Lipase 4 (TGL4, P36165); Lysophosphatidic acid:oleoyl-CoA acyltransferase 1 (LOA1, Q06508); Lipase 5 (TGL5, Q12043); CDP-diacylglycerol--glycerol-3-phosphate 3-phosphatidyltransferase (PGS1, P25578); Phosphatidate cytidylyltransferase, mitochondrial (TAM41, P53230); Phosphatidylglycerophosphatase GEP4, mitochondrial (GEP4, P38812); Protein UPS1, mitochondrial (UPS1, Q05776); Mitochondrial distribution and morphology protein 34 (MDM34, P53083); Phosphatidate cytidylyltransferase (CDS1, P38221); Mitochondrial distribution and morphology protein 35 (MDM35, O60200); Maintenance of mitochondrial morphology protein 1 (MMM1, P41800); Mitochondrial distribution and morphology protein 10 (MDM10, P18409); Mitochondrial distribution and morphology protein 12 (MDM12, Q92328); Cardiolipin synthase (CMP-forming) (CRD1, Q07560); lipase Cldp1 (CENPK1137D_3078, N1P9W4); transacylase Taz1p (CENPK1137D_1833, N1NWI7)

Metabolites:
(2E)-Hexadecenoyl-CoA; 1-MLCL(0:0/16:0/16:0/16:0); 1-palmitoylglycerol 3-phosphate; 2-MLCL(16:0/16:0/16:0/0:0); CDP-DG(14:0/14:1(11Z)); CDP-DG(20:1(13Z)/20:1(11Z)); CL(14:0/14:1(11Z)/20:1(13Z)/20:1(11Z)); Coenzyme A; Cytidine monophosphate; Cytidine triphosphate; Glycerol 3-phosphate; Glycerone phosphate; Hydrogen Ion; NADP; NADPH; PA(14:0/14:1(11Z)); PG(16:0/16:0); PGP(16:0/16:0); Palmityl-CoA; Phosphate; Pyrophosphate; Water

References:
PMID 8196651, PMID 7961476, PMID 15210723, PMID 7476212, PMID 8789261, PMID 9169874, PMID 11544256, PMID 8196765, PMID 24374639, PMID 7608137, PMID 1332308, PMID 8972579, PMID 8203164